One subsystem of filtered-Reactions.tbl (DriesClose/Validation-PaRMMoSaHN), a genome-scale metabolic model of an organism or community that the file does not name: 3 reactions and 1 gene.

1. putrescine:2-oxoglutarate aminotransferase, EC 2.6.1.82
   2-Oxoglutarate + Putrescine → L-Glutamate + 4-Aminobutanal  (cytosol)
   Genes: MAHDIM_04745

2. 5-Aminopentanoate:2-oxoglutarate aminotransferase, EC 2.6.1.48
   2-Oxoglutarate + 5-Aminopentanoate ⇌ L-Glutamate + 5-Oxopentanoate  (cytosol)
   Genes: MAHDIM_04745

3. rxn05118, EC 2.6.1.82
   4-Aminobutanal ⇌ H2O + 1-Pyrroline  (cytosol)
   Genes: MAHDIM_04745

Subsystem: L-lysine degradation X